One subsystem of lane122s000538_bin.1.p (franciscozorrilla/soil_auxo), a genome-scale metabolic model of an organism or community that the file does not name: 12 reactions and 13 genes.
The model file names no subsystems; reactions are grouped by the subsystem or pathway that their identifiers have in BiGG, VMH, KEGG or MetaCyc, so a group may be only a fragment of its pathway.

1. Histidinol-phosphatase, EC 3.1.3.15
   H2O + L-Histidinol phosphate -> L-Histidinol + Phosphate  (cytosol)
   Genes: NODE_8_length_285182_cov_130_826969_39

2. Histidinol dehydrogenase, EC 1.1.1.23
   H2O + L-Histidinol + 2 NAD+ -> 3 H+ + L-Histidine + 2 NADH  (cytosol)
   Genes: NODE_8_length_285182_cov_130_826969_32

3. Histidase r, EC 4.3.1.3
   L-Histidine -> Ammonium + Urocanate  (cytosol)
   Genes: NODE_9_length_282173_cov_124_103557_225

4. Urocanase, EC 4.2.1.49
   H2O + Urocanate -> 4-Imidazolone-5-propanoate  (cytosol)
   Genes: NODE_9_length_282173_cov_124_103557_224

5. Imidazolonepropionase, EC 3.5.2.7
   4-Imidazolone-5-propanoate + H2O -> N-Formimidoyl-L-glutamate  (cytosol)
   Genes: NODE_9_length_282173_cov_124_103557_45

6. Phosphoribosylpyrophosphate synthetase, EC 2.7.6.1
   ATP + Alpha-D-Ribose 5-phosphate <-> AMP + H+ + 5-Phospho-alpha-D-ribose 1-diphosphate  (cytosol)
   Genes: NODE_21_length_48514_cov_175_803394_28

7. ATP phosphoribosyltransferase, EC 2.4.2.17
   ATP + 5-Phospho-alpha-D-ribose 1-diphosphate -> Diphosphate + 1-(5-Phosphoribosyl)-ATP  (cytosol)
   Genes: NODE_8_length_285182_cov_130_826969_31

8. Phosphoribosyl-ATP pyrophosphatase, EC 3.6.1.31
   H2O + 1-(5-Phosphoribosyl)-ATP -> H+ + Diphosphate + 1-(5-Phosphoribosyl)-AMP  (cytosol)
   Genes: NODE_8_length_285182_cov_130_826969_37 or NODE_8_length_285182_cov_130_826969_38

9. Phosphoribosyl-AMP cyclohydrolase, EC 3.5.4.19
   H2O + 1-(5-Phosphoribosyl)-AMP -> 1-(5-Phosphoribosyl)-5-[(5-phosphoribosylamino)methylideneamino]imidazole-4-carboxamide  (cytosol)
   Genes: NODE_8_length_285182_cov_130_826969_37

10. 1-(5-phosphoribosyl)-5-[(5-phosphoribosylamino)methylideneamino)imidazole-4-carboxamide isomerase, EC 5.3.1.16
   1-(5-Phosphoribosyl)-5-[(5-phosphoribosylamino)methylideneamino]imidazole-4-carboxamide <-> 5-[(5-phospho-1-deoxyribulos-1-ylamino)methylideneamino]-1-(5-phosphoribosyl)imidazole-4-carboxamide  (cytosol)
   Genes: NODE_8_length_285182_cov_130_826969_35

11. Imidazole-glycerol-3-phosphate synthase, EC 2.4.2.-, 4.1.3.-
   L-Glutamine + 5-[(5-phospho-1-deoxyribulos-1-ylamino)methylideneamino]-1-(5-phosphoribosyl)imidazole-4-carboxamide -> 5-Amino-1-(5-Phospho-D-ribosyl)imidazole-4-carboxamide + D-erythro-1-(Imidazol-4-yl)glycerol 3-phosphate + L-Glutamate + H+  (cytosol)
   Genes: NODE_8_length_285182_cov_130_826969_36 or (NODE_8_length_285182_cov_130_826969_34 and NODE_8_length_285182_cov_130_826969_36)

12. Imidazoleglycerol-phosphate dehydratase, EC 4.2.1.19
   D-erythro-1-(Imidazol-4-yl)glycerol 3-phosphate -> H2O + 3-(Imidazol-4-yl)-2-oxopropyl phosphate  (cytosol)
   Genes: NODE_8_length_285182_cov_130_826969_33

Genes: NODE_8_length_285182_cov_130_826969_31, NODE_9_length_282173_cov_124_103557_225, NODE_8_length_285182_cov_130_826969_32, NODE_8_length_285182_cov_130_826969_39, NODE_8_length_285182_cov_130_826969_36, NODE_8_length_285182_cov_130_826969_34, NODE_8_length_285182_cov_130_826969_33, NODE_9_length_282173_cov_124_103557_45, NODE_8_length_285182_cov_130_826969_37, NODE_8_length_285182_cov_130_826969_38, NODE_8_length_285182_cov_130_826969_35, NODE_21_length_48514_cov_175_803394_28, NODE_9_length_282173_cov_124_103557_224

Subsystem: Histidine metabolism